Cardiolipin Biosynthesis CL(18:4(6Z,9Z,12Z,15Z)/20:4(5Z,8Z,11Z,14Z)/22:5(7Z,10Z,13Z,16Z,19Z)/18:2(9Z,12Z)) (SMP0220221)

Organism: Homo sapiens
Category: Metabolic

Summary
Cardiolipin (CL) is an important component of the inner mitochondrial membrane where it constitutes about 20% of the total lipid composition. It is essential for the optimal function of numerous enzymes that are involved in mitochondrial energy metabolism (Wikipedia). Cardiolipin biosynthesis occurs mainly in the mitochondria, but there also exists an alternative synthesis route for CDP-diacylglycerol that takes place in the endoplasmic reticulum. This second route may supplement this pathway. All membrane-localized enzymes are coloured dark green in the image. First, dihydroxyacetone phosphate (or glycerone phosphate) from glycolysis is used by the cytosolic enzyme glycerol-3-phosphate dehydrogenase [NAD(+)] to synthesize sn-glycerol 3-phosphate. Second, the mitochondrial outer membrane enzyme glycerol-3-phosphate acyltransferase esterifies an acyl-group to the sn-1 position of sn-glycerol 3-phosphate to form 1-acyl-sn-glycerol 3-phosphate (lysophosphatidic acid or LPA). Third, the enzyme 1-acyl-sn-glycerol-3-phosphate acyltransferase converts LPA into phosphatidic acid (PA or 1,2-diacyl-sn-glycerol 3-phosphate) by esterifying an acyl-group to the sn-2 position of the glycerol backbone. PA is then transferred to the inner mitochondrial membrane to continue cardiolipin synthesis. Fourth, magnesium-dependent phosphatidate cytidylyltransferase catalyzes the conversion of PA into CDP-diacylglycerol. Fifth, CDP-diacylglycerol--glycerol-3-phosphate 3-phosphatidyltransferase synthesizes phosphatidylglycerophosphate (PGP). Sixth, phosphatidylglycerophosphatase and protein-tyrosine phosphatase dephosphorylates PGP to form phosphatidylglycerol (PG). Last, cardiolipin synthase catalyzes the synthesis of cardiolipin by transferring a phosphatidyl group from a second CDP-diacylglycerol to PG. It requires a divalent metal cation cofactor.

Proteins
Glycerol-3-phosphate dehydrogenase [NAD(+)], cytoplasmic (GPD1, P21695); 1-Acyl-sn-glycerol-3-phosphate acyltransferase epsilon (AGPAT5, Q9NUQ2); Phosphatidate cytidylyltransferase 2 (CDS2, O95674); CDP-diacylglycerol--glycerol-3-phosphate 3-phosphatidyltransferase, mitochondrial (PGS1, Q32NB8); Phosphatidylglycerophosphatase and protein-tyrosine phosphatase 1 (PTPMT1, Q8WUK0); Cardiolipin synthase (CRLS1, Q9UJA2); Glycerol-3-phosphate acyltransferase

Genes in the diagram
GPAM

Metabolites
Arachidonyl-CoA; CDP-DG(22:5(7Z,10Z,13Z,16Z,19Z)/18:2(9Z,12Z)); Coenzyme A; Cytidine monophosphate; Cytidine triphosphate; Dihydroxyacetone phosphate; Glycerol 3-phosphate; Hydrogen Ion; LysoPA(18:4(6Z,9Z,12Z,15Z)/0:0); NAD; NADH; PA(18:4(6Z,9Z,12Z,15Z)/20:4(5Z,8Z,11Z,14Z)); PG(16:0/16:0); Phosphate; Pyrophosphate; Stearidonoyl-CoA; Water

Reactions among these elements
1. Dihydroxyacetone phosphate + NADH => Glycerol 3-phosphate + NAD; enzyme: Glycerol-3-phosphate dehydrogenase [NAD(+)], cytoplasmic (GPD1)
2. Stearidonoyl-CoA + Glycerol 3-phosphate => Coenzyme A + LysoPA(18:4(6Z,9Z,12Z,15Z)/0:0); enzyme: Glycerol-3-phosphate acyltransferase (GPAM)
3. LysoPA(18:4(6Z,9Z,12Z,15Z)/0:0) + Arachidonyl-CoA => Coenzyme A + PA(18:4(6Z,9Z,12Z,15Z)/20:4(5Z,8Z,11Z,14Z)); enzyme: 1-Acyl-sn-glycerol-3-phosphate acyltransferase epsilon

References
PMID 16678169, PMID 21173190, PMID 22409430, PMID 18238778, PMID 16460752, PMID 24549054, PMID 7772607, PMID 14702039, PMID 17974005